Dioxin degradation in Oligotropha carboxidovorans (strain ATCC 49405 / DSM 1227 / OM5)
Subsystem of Path2Models BMID000000140297, a genome-scale metabolic model of Oligotropha carboxidovorans (strain ATCC 49405 / DSM 1227 / OM5). It holds 3 reactions and 2 genes.
The model assigns no subsystems; reactions are grouped by the KEGG pathway of their KEGG reaction, so a group may be only a fragment of its pathway. Arrows are two-way because the pipeline did not curate directions.

- 2 H(+) + NADH(2-) + salicylate + dioxygen ⇌ CO(2) + catechol + H2O + NAD(+) in the intracellular. salicylate,NADH:oxygen oxidoreductase (1-hydroxylating, decarboxylating) (EC 1.14.13.1), encoded by OCAR_5514.
- H(+) + NADH(2-) + acetyl-CoA(4-) ⇌ CoA + acetaldehyde + NAD(+) in the intracellular. acetaldehyde:NAD+ oxidoreductase (CoA-acetylating) (EC 1.2.1.10), no gene assigned.
- (3E)-2-oxohex-3-enedioate ⇌ (3E)-2-oxohex-3-enedioate in the intracellular. R03966 (EC 5.3.2.-, 5.3.2.6), encoded by OCAR_7220.